One carbon pool by folate in Syntrophus aciditrophicus SB
Subsystem of KBase model GCF_000013405.1, a genome-scale metabolic model of Syntrophus aciditrophicus SB. It holds 6 reactions and 3 genes.
The model file names no subsystems; reactions are grouped by the subsystem or pathway that their identifiers have in BiGG, VMH, KEGG or MetaCyc, so a group may be only a fragment of its pathway.

1. 5-methyltetrahydrofolate:NADP+ oxidoreductase (rxn00910_c0), EC 1.5.1.20
   NADP + 5-Methyltetrahydrofolate <-> NADPH + H+ + 5-10-Methylenetetrahydrofolate  (cytosol)
   Genes: SYN_RS09210

2. 5,10-methylenetetrahydrofolate:NADP+ oxidoreductase (rxn00907_c0), EC 1.5.1.5
   NADP + 5-10-Methylenetetrahydrofolate <-> NADPH + 5-10-Methenyltetrahydrofolate  (cytosol)
   Genes: SYN_RS09215

3. 5,10-Methenyltetrahydrofolate 5-hydrolase(decyclizing) (rxn01211_c0), EC 3.5.4.9
   H2O + 5-10-Methenyltetrahydrofolate <-> H+ + 10-Formyltetrahydrofolate  (cytosol)
   Genes: SYN_RS08430 or SYN_RS09215

4. Formate:tetrahydrofolate ligase (ADP-forming) (rxn00690_c0), EC 6.3.4.3
   ATP + Formate + Tetrahydrofolate <-> ADP + Phosphate + 10-Formyltetrahydrofolate  (cytosol)
   Genes: SYN_RS08430

5. 5-methyltetrahydrofolate:NAD+ oxidoreductase (rxn04954_c0), EC 1.5.1.20
   NAD + 5-Methyltetrahydrofolate <-> NADH + H+ + 5-10-Methylenetetrahydrofolate  (cytosol)
   Genes: SYN_RS09210

6. 5,6,7,8-Tetrahydrofolate:NADP+ oxidoreductase (rxn00686_c0), EC 1.5.1.3
   NADPH + H+ + Dihydrofolate -> NADP + Tetrahydrofolate  (cytosol)

Genes: SYN_RS09210, SYN_RS09215, SYN_RS08430